One subsystem of refData_noConstraints (opencobra/cobratoolbox), a genome-scale metabolic model of Homo sapiens: 37 reactions and 26 genes.

1. Aminoacetone:oxygen oxidoreductase(deaminating)(flavin-containing), EC 1.4.3.6
   H2O + O2 + ammonioacetone -> Hydrogen peroxide + Ammonium + methylglyoxal  (cytosol)
   Genes: AOC3
   Evidence: PMID 10328770, 12878330

2. choline dehydrogenase (FAD acceptor), mitochondrial, EC 1.1.99.1
   FAD + Choline -> FADH2 + betaine aldehyde  (mitochondrion)
   Genes: CHDH
   Evidence: PMID 15321791

3. betaine-aldehyde dehydrogenase, mitochondrial, EC 1.2.1.8
   H2O + NAD+ + betaine aldehyde -> 2 H+ + NADH + glycine betaine  (mitochondrion)
   Evidence: PMID 15321791

4. dimethylglycine dehydrogenase, mitochondrial, EC 1.5.99.2
   H2O + FAD + N,N-dimethylglycine -> FADH2 + formaldehyde + Sarcosine  (mitochondrion)
   Genes: DMGDH
   Evidence: PMID 10767172, 1123190

5. phosphoglycerate dehydrogenase, EC 1.1.1.95
   NAD+ + 3-Phospho-D-glycerate -> H+ + NADH + 3-phosphonatooxypyruvate(3-)  (cytosol)
   Genes: PHGDH
   Evidence: PMID 10713460

6. phosphoserine transaminase, EC 2.6.1.52
   L-glutamate(1-) + 3-phosphonatooxypyruvate(3-) -> H+ + 2-Oxoglutarate + O-Phospho-L-serine  (cytosol)
   Genes: (PSAT1) or (PSAT1)
   Evidence: PMID 12633500

7. phosphoserine phosphatase (L-serine), EC 3.1.3.3
   H2O + H+ + O-Phospho-L-serine -> phosphate + L-serine  (cytosol)
   Genes: (PSPHP1) or (PSPH)
   Evidence: PMID 9188776, 9573387

8. glycine hydroxymethyltransferase, reversible, EC 2.1.2.1
   5,6,7,8-Tetrahydrofolate + L-serine <-> H2O + Glycine + 5,10-Methylenetetrahydrofolate  (cytosol)
   Genes: (SHMT1) or (SHMT1)
   Evidence: PMID 8505317, 8611185, 9038835

9. glycine N-methyltransferase, EC 2.1.1.20
   S-Adenosyl-L-methionine + Glycine -> H+ + S-Adenosyl-L-homocysteine + Sarcosine  (cytosol)
   Genes: GNMT
   Evidence: PMID 10843803, 11810299

10. L-Serine hydro-lyase, EC 4.3.1.17
   L-serine -> H2O + 2-aminoacrylic acid  (cytosol)
   Genes: SDS
   Evidence: PMID 2674117

11. 2-Aminoacrylate hydrolysis, EC 4.3.1.17
   H2O + 2-aminoacrylic acid -> Ammonium + pyruvate  (cytosol)
   Genes: SDS
   Evidence: PMID 500639
   Note: SAB  see PMID 500639:  this reaction is spontaneous

12. L-Serine:pyruvate aminotransferase Glycine, serine and threonine metabolism EC:2.6.1.51
   pyruvate + L-serine -> L-alanine + 3-hydroxypyruvate  (cytosol)
   Genes: AGXT
   Evidence: PMID 10347152, 6469715

13. sarcosine oxidase, peroxisomal, EC 1.5.3.1
   O2 + H2O + Sarcosine -> Hydrogen peroxide + Glycine + formaldehyde  (peroxisome)
   Genes: PIPOX
   Evidence: PMID 10642506

14. glycine oxidase, perixosomal, EC 1.4.3.19, 1.4.3.3
   O2 + H2O + Glycine -> Hydrogen peroxide + glyoxylate + Ammonium  (peroxisome)
   Evidence: PMID 9038835

15. serine-pyruvate aminotransferase (irreversible), peroxisomal, EC 2.6.1.44
   pyruvate + L-serine -> L-alanine + 3-hydroxypyruvate  (peroxisome)
   Genes: AGXT
   Evidence: PMID 10960483, 9783918

16. threonine synthase, EC 4.2.3.1
   H2O + O-phosphonato-L-homoserine(2-) -> phosphate + L-threonine  (cytosol)
   Genes: THNSL1

17. L-threonine deaminase, EC 4.3.1.19
   L-threonine -> Ammonium + 2-Oxobutanoate  (cytosol)
   Genes: (SDS) or (SDSL)
   Evidence: PMID 12361482
   Note: Previous EC number: 4.2.1.16. New EC number 4.3.1.19. Can't enter this....

18. 2-Oxobutanoate dehydrogenase, cytosolic, EC 1.2.7.2
   NAD+ + 2-Oxobutanoate + CoA -> NADH + CO2 + Propanoyl-CoA  (cytosol)
   Note: as shown in Lehninger (4th ed.) for threonine degradation MM

19. p-cumic alcohol:NAD+ oxidoreductase Glycine, serine and threonine metabolism EC:1.2.1.8
   H2O + NAD+ + betaine aldehyde <-> 2 H+ + NADH + glycine betaine  (cytosol)
   Genes: ALDH7A1
   Evidence: PMID 10505788, 7646513

20. betaine-homocysteine S-methyltransferase, EC 2.1.1.5
   L-homocysteine + glycine betaine -> N,N-dimethylglycine + L-methionine  (cytosol)
   Genes: (BHMT2) or (BHMT)
   Evidence: PMID 9281325

21. p-Cumic alcohol:NADP+ oxidoreductase Glycine, serine and threonine metabolism EC:1.2.1.8
   H2O + NADP+ + betaine aldehyde <-> 2 H+ + NADPH + glycine betaine  (cytosol)
   Genes: ALDH7A1
   Evidence: PMID 10505788, 7646513

22. 5-aminolevulinate synthase, EC 2.3.1.37
   H+ + Glycine + Succinyl-CoA -> CoA + CO2 + 5-Amino-4-oxopentanoate  (mitochondrion)
   Genes: (ALAS2) or (GCAT) or (ALAS1) or (ALAS1)
   Evidence: PMID 2263504

23. L-2-amino-3-oxobutanoate decarboxylation, mitochondrial  (spontaneous), EC 1.1.1.381
   H+ + L-2-amino-3-oxobutanoic acid -> CO2 + ammonioacetone  (mitochondrion)
   Evidence: PMID 12097150
   Note: Spontaneous reaction

24. glycine-cleavage complex (lipoamide), mitochondrial, EC 2.1.2.10
   H+ + Glycine + lipoamide <-> CO2 + S-aminomethyldihydrolipoamide  (mitochondrion)
   Genes: (AMT) and (DLD) and (GLDC) and (GCSH)
   Evidence: PMID 15355973

25. glycine-cleavage system (lipoamide) irreversible, mitochondrial, EC 1.8.1.4
   5,6,7,8-Tetrahydrofolate + S-aminomethyldihydrolipoamide -> Ammonium + dihydrolipoamide + 5,10-Methylenetetrahydrofolate  (mitochondrion)
   Genes: (AMT) and (DLD) and (GLDC) and (GCSH)
   Evidence: PMID 15355973

26. glycine-cleavage complex (lipoamide), mitochondrial, EC 2.1.2.10
   NAD+ + dihydrolipoamide <-> H+ + NADH + lipoamide  (mitochondrion)
   Genes: (AMT) and (DLD) and (GLDC) and (GCSH)
   Evidence: PMID 15355973

27. glycine hydroxymethyltransferase, reversible, mitochondrial, EC 2.1.2.1
   5,6,7,8-Tetrahydrofolate + L-serine <-> H2O + Glycine + 5,10-Methylenetetrahydrofolate  (mitochondrion)
   Genes: (SHMT2) or (SHMT1)
   Evidence: PMID 8505317, 8611185, 9038835

28. glycine-cleavage complex (lipoylprotein), mitochondrial, EC 2.1.2.10
   H+ + Glycine + Lipoylprotein <-> CO2 + S-Aminomethyldihydrolipoylprotein  (mitochondrion)
   Genes: (AMT) and (DLD) and (GLDC) and (GCSH)
   Evidence: PMID 15355973

29. glycine-cleavage complex (lipoylprotein) irreversible, mitochondrial, EC 1.8.1.4
   5,6,7,8-Tetrahydrofolate + S-Aminomethyldihydrolipoylprotein -> Ammonium + 5,10-Methylenetetrahydrofolate + Dihydrolipolprotein  (mitochondrion)
   Genes: (AMT) and (DLD) and (GLDC) and (GCSH)
   Evidence: PMID 15355973

30. glycine-cleavage complex (lipoylprotein), mitochondrial, EC 2.1.2.10
   NAD+ + Dihydrolipolprotein <-> H+ + NADH + Lipoylprotein  (mitochondrion)
   Genes: (AMT) and (DLD) and (GLDC) and (GCSH)
   Evidence: PMID 15355973

31. glycine synthase Nitrogen metabolism EC:2.1.2.10
   CO2 + NADH + Ammonium + 5,10-Methylenetetrahydrofolate -> NAD+ + Glycine + 5,6,7,8-Tetrahydrofolate  (mitochondrion)
   Genes: AMT
   Evidence: PMID 7916605

32. glycine C-acetyltransferase, EC 2.3.1.29
   Acetyl-CoA + Glycine <-> CoA + L-2-amino-3-oxobutanoic acid  (mitochondrion)
   Genes: GCAT
   Evidence: PMID 10712613

33. RE2111, EC 2.3.1.13
   3-methylbut-2-enoyl-CoA(4-) + Glycine <-> H+ + CoA + 3-methylcrotonoylglycine  (mitochondrion)
   Genes: GLYAT
   Evidence: PMID 11406611, 657530

34. RE2117, EC 2.3.1.13
   Glycine + arachidonoyl-CoA(4-) <-> H+ + CoA + N-arachidonoylglycinate  (mitochondrion)
   Genes: GLYAT
   Evidence: PMID 10079066, 10903396

35. RE2427, EC 2.3.1.13
   Isovaleryl-CoA + Glycine <-> H+ + CoA + isovalerylglycine  (mitochondrion)
   Genes: GLYAT
   Evidence: PMID 3707752

36. RE2428, EC 2.3.1.13
   2-methylbutanoyl-CoA(4-) + Glycine <-> H+ + CoA + 2-methylbutyrylglycine  (mitochondrion)
   Genes: GLYAT
   Evidence: PMID 3707752

37. RE2429, EC 2.3.1.13
   isobutyryl-CoA(4-) + Glycine <-> H+ + CoA + isobutyrylglycine  (mitochondrion)
   Genes: GLYAT
   Evidence: PMID 3707752

Genes: SDS, AOC3, ALAS2, GCAT, ALAS1, BHMT2, BHMT, CHDH, DMGDH, AMT, DLD, GLDC, GCSH, SHMT1, SHMT2, GNMT, PHGDH, PSAT1, PSPHP1, PSPH, PIPOX, AGXT, SDSL, THNSL1, ALDH7A1, GLYAT

Subsystem: Glycine, serine, alanine and threonine metabolism